Purine metabolism in an organism or community that the file does not name
Subsystem of 1496.3067.PATRIC.KEGGprot.bhi (csbl/cdifficile_diet_interactions), a genome-scale metabolic model of an organism or community that the file does not name. It holds 72 reactions and 85 genes.
The model file names no subsystems; reactions are grouped by the subsystem or pathway that their identifiers have in BiGG, VMH, KEGG or MetaCyc, so a group may be only a fragment of its pathway.
Gene identifiers with a prefix, such as cia:BEN51_12455, appear to be sequence matches in KEGG and can belong to other species.

reaction | equation | compartment | EC | gene rule | PMID
rxn38233_c: 3.6.4.9-RXN | H2O + ATP → ADP + Phosphate + H+ | cytosol | 3.6.1.15, 3.6.1.3, 3.6.1.5 | cia:BEN51_12455 or lacs:H4075_07010 or aaxa:NCTC10138_00241 or ssg:Selsp_1416 or dvl:Dvul_0060 or saf:SULAZ_1426 or csb:CLSA_c42790 or cdc:CD196_1979 | -
rxn28100_c: Glutamine Ribosylpyrophosphate 5-Phosphate Amidotransferase | PRPP + H2O + L-Glutamine → 5-Phosphoribosylamine + PPi + L-Glutamate + H+ | cytosol | 2.4.2.14 | cdf:CD630_02200 | -
rxn27916_c: Phosphoribosylglycinamide Synthetase | ATP + Glycine + 5-Phosphoribosylamine → ADP + Phosphate + H+ + GAR | cytosol | 6.3.4.13 | cdf:CD630_02240 | -
rxn32750_c: Phosphoribosylglycinamide Formyltransferase | GAR + 10-Formyltetrahydrofolate ⇌ N-Formyl-GAR + H+ + Tetrahydrofolate | cytosol | 2.1.2.2 | cdf:CD630_02220 | -
rxn27692_c: 10-Formyltetrahydrofolate:5'-phosphoribosyl-5-amino-4- | 10-Formyltetrahydrofolate + AICAR ⇌ Tetrahydrofolate + FAICAR | cytosol | 2.1.2.3 | lld:P620_08300 or cdf:CD630_08410 or cdf:CD630_02230 | -
rxn30710_c: IMP 1,2-hydrolase (decyclizing) | FAICAR → H2O + IMP | cytosol | 2.1.2.3, 3.5.4.10 | lld:P620_08300 or cdf:CD630_08410 or cdf:CD630_02230 | -
rxn27944_c: IMP dehydrogenase | H2O + NAD + IMP ⇌ XMP + NADH + H+ | cytosol | 1.1.1.205 | nir:NSED_00660 or cdf:CD630_23350 or mka:MK1600 or mfs:MFS40622_0148 or mru:mru_1208 | -
rxn33762_c: Xanthosine 5'-Phosphate Phosphohydrolase | H2O + XMP → Xanthosine + Phosphate | cytosol | 3.1.3.5 | orm:HTY61_18995 or cdf:CD630_25370 or csh:Closa_3590 or cck:Ccar_23420 or tco:Theco_1499 or caqu:CAQU_08040 | -
rxn32246_c: RXN0-363 | H2O + Xanthosine ⇌ D-Ribose + XAN | cytosol | 3.2.2.1, 3.2.2.8 | cdc:CD196_1605 | -
rxn33365_c: Xmp:Pyrophosphate Phosphoribosyltransferase | XAN + PRPP → PPi + H+ + XMP | cytosol | 2.4.2.22, 2.4.2.8 | cdf:CD630_26910 or esg:EsVE80_15250 or cdf:CD630_23300 or cdc:CD196_3045 | -
rxn27919_c: Gmp Synthetase | ATP + NH3 + XMP → PPi + AMP + 3 H+ + GMP | cytosol | 6.3.4.1, 6.3.5.2 | cdf:CD630_01980 | -
rxn30908_c: 5'-AMP nucleotidase | H2O + GMP ⇌ Phosphate + Guanosine | cytosol | 3.1.3.5 | orm:HTY61_18995 or cdf:CD630_25370 or csh:Closa_3590 or cck:Ccar_23420 or tco:Theco_1499 or caqu:CAQU_08040 | -
rxn15229_c: Guanosine ribohydrolase | H2O + Guanosine ⇌ Guanine + beta-D-Ribofuranose | cytosol | 3.2.2.1 | cdc:CD196_1605 | -
rxn32386_c: Diphosphate 5-Phospho-Alpha-D-Ribosyltransferase | PRPP + Guanine → PPi + H+ + GMP | cytosol | 2.4.2.22, 2.4.2.7, 2.4.2.8 | cdf:CD630_26910 or cdf:CD630_27450 or esg:EsVE80_15250 or syf:Synpcc7942_2454 or cdf:CD630_23300 or cdc:CD196_3045 | -
rxn32176_c: Guanylate Kinase | ATP + H+ + GMP ⇌ ADP + GDP | cytosol | 2.7.4.8 | cdf:CD630_25880 | -
rxn30189_c: Purine Nucleoside Phosphorylase | Guanine + Ribose 1-phosphate → Phosphate + Guanosine | cytosol | 2.4.2.1, 2.4.2.15 | cdf:CD630_16600 or ols:Olsu_1422 or cdc:CD196_1084 | -
rxn33256_c: Guanine Deaminase | H2O + H+ + Guanine → NH3 + XAN | cytosol | 3.5.4.3 | cdc:CD196_1585 | -
rxn31779_c: Xanthine Dehydrogenase | H2O + NAD + XAN ⇌ Urate + NADH + H+ | cytosol | 1.1.1.204, 1.17.1.4 | rob:CK5_30690 or mta:Moth_1999 or bsu:BSU32510 or sgp:SpiGrapes_1153 or ssm:Spirs_2729 | -
rxn16356_c: Urate,Nadh:Oxygen Oxidoreductase (5-Hydroxyisourate Forming) | NADH + O2 + H+ + Urate → 5-Hydroxyisourate + H2O + NAD | cytosol | 1.14.13.113 | kgy:EHF36_08190 | -
rxn32917_c: Hypoxanthine:Nad+ Oxidoreductase | H2O + NAD + HYXN ⇌ NADH + H+ + XAN | cytosol | 1.17.1.4 | rob:CK5_30690 or mta:Moth_1999 or bsu:BSU32510 or sgp:SpiGrapes_1153 or ssm:Spirs_2729 | -
rxn33382_c: Xanthosine:Orthophosphate Ribosyltransferase | XAN + Ribose 1-phosphate → Phosphate + Xanthosine | cytosol | 2.4.2.-, 2.4.2.1 | cdf:CD630_16600 or ols:Olsu_1422 or cdc:CD196_1084 | -
rxn01446_c: Deoxyguanosine:orthophosphate ribosyltransferase | Guanine + deoxyribose-1-phosphate → Phosphate + Deoxyguanosine | cytosol | 2.4.2.1, 2.4.2.4 | ols:Olsu_1422 or cdc:CD196_1084 | -
rxn37600_c: Inosinase | H2O + Inosine ⇌ HYXN + beta-D-Ribofuranose | cytosol | 3.2.2.1, 3.2.2.2 | cdc:CD196_1605 | -
rxn00926_c: Adenine aminohydrolase | Adenine + H2O + H+ ⇌ HYXN + NH3 | cytosol | 3.5.4.2 | cdc:CD196_1740 | -
rxn32969_c: Hypoxanthine Phosphoribosyltransferase | PRPP + HYXN → PPi + H+ + IMP | cytosol | 2.4.2.8 | cdf:CD630_26910 or cdc:CD196_3045 | -
rxn30907_c: 5'-AMP nucleotidase | H2O + IMP ⇌ Inosine + Phosphate | cytosol | 3.1.3.5, 3.1.3.99 | orm:HTY61_18995 or cdf:CD630_25370 or csh:Closa_3590 or cck:Ccar_23420 or tco:Theco_1499 or caqu:CAQU_08040 | -
rxn31942_c: Adenosine Deaminase | H2O + H+ + Adenosine ⇌ NH3 + Inosine | cytosol | 3.5.4.4 | cdf:CD630_17470 | -
rxn27686_c: ADENYLOSUCCINATE-SYNTHASE-RXN | GTP + L-Aspartate + IMP → Phosphate + GDP + 2 H+ + Adenylosuccinate | cytosol | 6.3.4.4 | cdf:CD630_36550 | -
rxn27708_c: 6-N-(1,2-dicarboxyethyl)AMP AMP-lyase | Adenylosuccinate ⇌ AMP + Fumarate | cytosol | 4.3.2.2 | cdc:CD196_1197 | -
rxn35698_c: 6-N-(1,2-Dicarboxyethyl)Amp Amp-Lyase | SAICAR ⇌ Fumarate + AICAR | cytosol | 4.3.2.2 | cdc:CD196_1197 | -
rxn01358_c: Inosine:Phosphate Alpha-D-Ribosyltransferase | HYXN + Ribose 1-phosphate → Phosphate + Inosine | cytosol | 2.4.2.1, 2.4.2.15 | cdf:CD630_16600 or ols:Olsu_1422 or cdc:CD196_1084 | -
rxn01985_c: Deoxyinosine:orthophosphate ribosyltransferase | HYXN + deoxyribose-1-phosphate → Phosphate + Deoxyinosine | cytosol | 2.4.2.1, 2.4.2.4 | ols:Olsu_1422 or cdc:CD196_1084 | -
rxn32204_c: Deoxyadenosine Aminohydrolase | H2O + H+ + Deoxyadenosine ⇌ Deoxyinosine + NH3 | cytosol | 3.5.4.4 | cdf:CD630_17470 | -
rxn37586_c: N-Ribosyladenine Ribohydrolase | H2O + Adenosine ⇌ Adenine + beta-D-Ribofuranose | cytosol | 3.2.2.1, 3.2.2.7 | cdc:CD196_1605 | -
rxn38024_c: ADENPRIBOSYLTRAN-RXN | PRPP + Adenine → PPi + AMP + H+ | cytosol | 2.4.2.7, 2.4.2.8 | cdf:CD630_26910 or cdf:CD630_27450 or syf:Synpcc7942_2454 or cdc:CD196_3045 | -
rxn30188_c: Purine Nucleoside Phosphorylase | Phosphate + Adenosine ⇌ Adenine + Ribose 1-phosphate | cytosol | 2.4.2.1 | cdf:CD630_16600 or ols:Olsu_1422 or cdc:CD196_1084 | -
rxn01859_c: Deoxyadenosine:orthophosphate ribosyltransferase | Adenine + deoxyribose-1-phosphate → Phosphate + Deoxyadenosine | cytosol | 2.4.2.1 | ols:Olsu_1422 or cdc:CD196_1084 | -
rxn38134_c: GMP synthase | H2O + ATP + L-Glutamine + XMP → PPi + AMP + L-Glutamate + 3 H+ + GMP | cytosol | 6.3.5.2 | cdf:CD630_01980 | -
rxn32174_c: Phosphoribosylformylglycinamidine Synthase | H2O + ATP + L-Glutamine + N-Formyl-GAR → ADP + Phosphate + L-Glutamate + H+ + 5'-Phosphoribosylformylglycinamidine | cytosol | 6.3.5.3 | cdf:CD630_02250 or hco:LOKO_01542 | -
rxn32851_c: Phosphoribosylformylglycinamidine Cyclo-Ligase | 5'-Phosphoribosylformylglycinamidine + ATP ⇌ AIR + ADP + Phosphate + H+ | cytosol | 6.3.3.1 | erm:EYR00_11420 or clt:CM240_2724 or cdc:CD196_0231 | -
rxn02518_c: 2'-Deoxyinosine-5'-triphosphate pyrophosphohydrolase | dITP + H2O → dIMP + PPi + 2 H+ | cytosol | 3.6.1.-, 3.6.1.19 | cst:CLOST_0588 or fat:DVK85_12320 or ntr:B0W44_04475 | -
rxn33568_c: GTP diphosphohydrolase (diphosphate-forming) | H2O + GTP → GMP + PPi + 2 H+ | cytosol | 3.6.1.19, 3.6.1.8 | cst:CLOST_0588 or fat:DVK85_12320 or ntr:B0W44_04475 | -
rxn32974_c: 2'-Deoxyguanosine 5'-triphosphate diphosphohydrolase | dGTP + H2O → dGMP + PPi + 2 H+ | cytosol | 3.6.1.-, 3.6.1.19 | cst:CLOST_0588 or fat:DVK85_12320 or ntr:B0W44_04475 | -
rxn32378_c: 2'-Deoxyguanosine 5'-monophosphate phosphohydrolase | H2O + dGMP → Deoxyguanosine + Phosphate | cytosol | 3.1.3.5 | orm:HTY61_18995 or cdf:CD630_25370 or csh:Closa_3590 or cck:Ccar_23420 or tco:Theco_1499 or caqu:CAQU_08040 | -
rxn32939_c: Dgmp Phosphotransferase | ATP + H+ + dGMP ⇌ dGDP + ADP | cytosol | 2.7.4.12, 2.7.4.8 | cdf:CD630_25880 | -
rxn32148_c: Inosine 5'-triphosphate pyrophosphohydrolase | ITP + H2O → PPi + 2 H+ + IMP | cytosol | 3.6.1.-, 3.6.1.19, 3.6.1.8 | cst:CLOST_0588 or fat:DVK85_12320 or ntr:B0W44_04475 | -
rxn02020_c: P1,P4-Bis(5'-nucleosyl)-tetraphosphate nucleotidohydrolase | XppppX + H2O → H+ + XMP + XTP | cytosol | 3.6.1.17 | tth:TT_C1859 | -
rxn01962_c: XTP pyrophosphohydrolase | XTP + H2O → PPi + 2 H+ + XMP | cytosol | 3.6.1.-, 3.6.1.19, 3.6.1.66 | cst:CLOST_0588 or fat:DVK85_12320 or ntr:B0W44_04475 | -
rxn32324_c: Bis(5'-Nucleosyl)-Tetraphosphatase (Asymmetrical) | GppppG + H2O → GTP + H+ + GMP | cytosol | 3.6.1.17 | tth:TT_C1859 | -
rxn19339_c: 2',3'-Cyclic GMP 3'-nucleotidohydrolase | 2',3'-Cyclic GMP + H2O ⇌ Gp + H+ | cytosol | 3.1.4.16 | psor:RSJ16_04585 or cck:Ccar_23420 or psor:RSJ16_04590 | -
rxn17765_c: 3'-nucleotidase (GMP) | H2O + Gp → Guanosine + Phosphate | cytosol | 3.1.3.6 | psor:RSJ16_04585 or cck:Ccar_23420 or psor:RSJ16_04590 | -
rxn19338_c: 2',3'-Cyclic AMP 3'-nucleotidohydrolase | 2',3'-Cyclic AMP + H2O ⇌ 3'-AMP + H+ | cytosol | 3.1.4.16 | psor:RSJ16_04585 or cck:Ccar_23420 or psor:RSJ16_04590 | -
rxn17763_c: 3'-Adenosine monophosphate phosphohydrolase | H2O + 3'-AMP → Adenosine + Phosphate | cytosol | 3.1.3.6 | psor:RSJ16_04585 or cck:Ccar_23420 or psor:RSJ16_04590 | -
rxn33193_c: Gtp Diphosphokinase | ATP + GTP ⇌ AMP + 2 H+ + Guanosine 5'-triphosphate,3'-diphosphate | cytosol | 2.7.6.5 | cdf:CD630_03450 or cdf:CD630_27440 or aqt:FN924_06445 | -
rxn33412_c: Guanosine-5'-Triphosphate,3'-Diphosphate Pyrophosphatase | Guanosine 5'-triphosphate,3'-diphosphate + H2O → Guanosine 3',5'-bis(diphosphate) + Phosphate + H+ | cytosol | 3.6.1.11, 3.6.1.40 | cdf:CD630_34910 or tid:Thein_0147 | -
rxn33062_c: Guanosine-3',5'-bis(diphosphate) 3'-pyrophosphohydrolase | H2O + Guanosine 3',5'-bis(diphosphate) → PPi + GDP | cytosol | 3.1.7.2 | cdf:CD630_27440 | -
rxn33490_c: Sulfate Adenylyltransferase | APS + PPi → ATP + Sulfate | cytosol | 2.7.7.4 | dvn:HQ394_03370 or age:AA314_06455 or cace:CACET_c13400 or siw:GH266_22410 or pmob:HG718_01310 or ebi:EbC_35320 | -
rxn27688_c: Adenylylsulfate Kinase | ATP + APS ⇌ 3-phosphoadenylylsulfate + ADP + H+ | cytosol | 2.7.1.25 | dvn:HQ394_03370 or age:AA314_06455 or cace:CACET_c13400 or siw:GH266_22410 or pmob:HG718_01310 | -
rxn28560_c: Adp-Ribose Pyrophosphatase | ADPribose + H2O → AMP + 2 H+ + ribose-5-phosphate | cytosol | 3.6.1.-, 3.6.1.13, 3.6.1.21 | cdf:CD630_17650 or ebi:EbC_41970 or cac:CA_C1854 or cdf:CD630_12200 or mla:Mlab_0185 | -
rxn31973_c: 5'-Nucleotidase | H2O + AMP → Phosphate + Adenosine | cytosol | 3.1.3.5 | orm:HTY61_18995 or cdf:CD630_25370 or csh:Closa_3590 or cck:Ccar_23420 or tco:Theco_1499 or caqu:CAQU_08040 | -
rxn33474_c: 2'-Deoxyadenosine 5'-monophosphate phosphohydrolase | dAMP + H2O → Deoxyadenosine + Phosphate | cytosol | 3.1.3.5 | orm:HTY61_18995 or cdf:CD630_25370 or csh:Closa_3590 or cck:Ccar_23420 or tco:Theco_1499 or caqu:CAQU_08040 | -
rxn03039_c: 1-(5'-Phosphoribosyl)-5-Amino-4-Imidazolecarboxamide:Pyrophosphate Phosphoribosyltransferase | 5-Amino-4-imidazolecarboxyamide + PRPP → AICAR + PPi + H+ | cytosol | 2.4.2.7 | cdf:CD630_27450 or syf:Synpcc7942_2454 | -
rxn05115_c: 5-carboxyamino-1-(5-phospho-D-ribosyl)imidazole carboxymutase | 5'-Phosphoribosyl-4-carboxy-5-aminoimidazole → 5-phosphoribosyl-5-carboxyaminoimidazole + H+ | cytosol | 5.4.99.18 | cdf:CD630_02180 or apr:Apre_1105 | -
rxn35431_c: APS:ATP adenylyltransferase | ATP + APS → Sulfate + H+ + AppppA | cytosol | 2.7.7.53 | mets:DK389_12320 | -
rxn00133_c: P1,P4-Bis(5'-Adenosyl)-Tetraphosphate Adenylohydrolase | AppppA + H2O ⇌ ATP + AMP + H+ | cytosol | 3.6.1.17, 3.6.1.61 | tth:TT_C1859 or dpd:Deipe_3189 | -
rxn35428_c: ADP:ATP adenylyltransferase | ATP + ADP → Phosphate + H+ + AppppA | cytosol | 2.7.7.53 | mets:DK389_12320 | -
rxn33359_c: Allantoate deiminase | Allantoate + H2O + 2 H+ ⇌ Ureidoglycine + CO2 + NH3 | cytosol | 3.5.3.9 | cdc:CD196_1897 | -
rxn37546_c: Phosphoribosylaminoimidazole-Succinocarboxamide Synthetase | ATP + L-Aspartate + 5'-Phosphoribosyl-4-carboxy-5-aminoimidazole → ADP + Phosphate + 2 H+ + SAICAR | cytosol | 6.3.2.6 | cdf:CD630_02190 or cdf:CD630_04890 | -
rxn32473_c: Atp:Damp Phosphotransferase | ATP + H+ + dAMP ⇌ ADP + dADP | cytosol | 2.7.4.11, 2.7.4.3 | cdc:CD196_0100 | -
rxn35439_c: dATP:pyruvate 2-O-phosphotransferase | Phosphoenolpyruvate + H+ + dADP ⇌ Pyruvate + dATP | cytosol | 2.7.1.40 | cdc:CD196_3170 | -
rxn27685_c: Adenylokinase | ATP + AMP + H+ ⇌ 2 ADP | cytosol | 2.7.4.3 | cdc:CD196_0100 | -
rxn35437_c: Bis(5'-Adenosyl)-Triphosphatase | ApppA + H2O → ADP + AMP + H+ | cytosol | 3.6.1.29 | kdi:Krodi_0287 | -

Genes: lld:P620_08300, cdf:CD630_08410, cdf:CD630_02230, nir:NSED_00660, cdf:CD630_23350, mka:MK1600, mfs:MFS40622_0148, mru:mru_1208, cia:BEN51_12455, lacs:H4075_07010, aaxa:NCTC10138_00241, ssg:Selsp_1416, dvl:Dvul_0060, saf:SULAZ_1426, csb:CLSA_c42790, cdc:CD196_1979, cdf:CD630_02200, cdf:CD630_34910, tid:Thein_0147, cst:CLOST_0588, fat:DVK85_12320, ntr:B0W44_04475, cdf:CD630_02220, tth:TT_C1859, dpd:Deipe_3189, psor:RSJ16_04585, cck:Ccar_23420, psor:RSJ16_04590, cdf:CD630_03450, cdf:CD630_27440, aqt:FN924_06445, dvn:HQ394_03370, age:AA314_06455, cace:CACET_c13400, siw:GH266_22410, pmob:HG718_01310, ebi:EbC_35320, cdc:CD196_1740, cdf:CD630_26910, cdc:CD196_3045, cdf:CD630_27450, syf:Synpcc7942_2454, esg:EsVE80_15250, cdf:CD630_23300, cdf:CD630_17650, ebi:EbC_41970, cac:CA_C1854, cdf:CD630_12200, mla:Mlab_0185, cdc:CD196_1197, orm:HTY61_18995, cdf:CD630_25370, csh:Closa_3590, tco:Theco_1499, caqu:CAQU_08040, rob:CK5_30690, mta:Moth_1999, bsu:BSU32510, sgp:SpiGrapes_1153, ssm:Spirs_2729, cdf:CD630_17470, erm:EYR00_11420, clt:CM240_2724, cdc:CD196_0231, cdf:CD630_16600, ols:Olsu_1422, cdc:CD196_1084, cdf:CD630_02180, apr:Apre_1105, cdf:CD630_25880, mets:DK389_12320, kgy:EHF36_08190, cdc:CD196_1585, cdc:CD196_1897, cdf:CD630_02190, cdf:CD630_04890, cdc:CD196_3170, cdf:CD630_01980, cdf:CD630_02250, hco:LOKO_01542, cdf:CD630_36550, cdc:CD196_1605, cdc:CD196_0100, kdi:Krodi_0287, cdf:CD630_02240